One subsystem of AGORA2 Cellulomonas massiliensis JC225, a genome-scale metabolic model of Cellulomonas massiliensis JC225, version 2.01: 17 reactions and 18 genes.

1. aldehyde dehydrogenase (aminoacetaldehyde, nad[c]), EC 1.2.1.3
   Aminoacetaldehyde + H2O + NAD+ <-> Glycine + 2 H+ + NADH  (cytosol)
   Genes: HGCM_RS17580 or HGCM_RS03495
   MetaNetX MNXR27865

2. acetaldehyde dehydrogenase (acetylating), EC 1.2.1.10
   Acetaldehyde + CoA + NAD+ <-> Acetyl-CoA + H+ + NADH  (cytosol)
   Genes: HGCM_RS00315
   MetaNetX MNXR353

3. Acetyl-CoA:carbon-dioxide ligase (ADP-forming), EC 6.4.1.2
   Acetyl-CoA + Carboxybiotin-carboxyl-carrier protein -> Holocarboxylase (biotin covalent bound to Lys residue of apoC) + Malonyl-CoA  (cytosol)
   Genes: HGCM_RS00345 and HGCM_RS00345
   MetaNetX MNXR48676

4. phosphotransacetylase, EC 2.3.1.8
   Acetyl-CoA + phosphate <-> Acetyl phosphate + CoA  (cytosol)
   Genes: HGCM_RS08415
   MetaNetX MNXR4502

5. acetate kinase, EC 2.7.2.1
   Acetate + ATP <-> Acetyl phosphate + ADP  (cytosol)
   Genes: HGCM_RS08410
   MetaNetX MNXR390

6. acylphosphatase (2), EC 3.6.1.7
   Acetyl phosphate + H2O -> Acetate + H+ + phosphate  (cytosol)
   Genes: HGCM_RS15205
   MetaNetX MNXR461

7. alcohol dehydrogenase (glycerol), EC 1.1.1.1
   D-Glyceraldehyde + H+ + NADH <-> Glycerol + NAD+  (cytosol)
   Genes: HGCM_RS00315 or HGCM_RS05935
   MetaNetX MNXR68334

8. L-Lactate dehydrogenase, irreversible
   2 Ferricytochrome c + L-lactate -> 2 Ferrocytochrome C + 2 H+ + Pyruvate  (cytosol)
   Genes: HGCM_RS13990

9. pyruvate formate lyase, EC 2.3.1.54
   CoA + Pyruvate -> Acetyl-CoA + Formate  (cytosol)
   Genes: HGCM_RS11585 or HGCM_RS11590
   MetaNetX MNXR4175

10. pyruvate oxidase, EC 1.2.2.2
   H2O + Pyruvate + Ubiquinone-8 -> Acetate + CO2 + Ubiquinol-8  (cytosol)
   Genes: HGCM_RS05120
   MetaNetX MNXR55841

11. L-Lactate dehydrogenase (ubiquinone), EC 1.1.2.3
   L-lactate + Ubiquinone-8 -> Pyruvate + Ubiquinol-8  (cytosol)
   Genes: HGCM_RS13990
   MetaNetX MNXR55668

12. L-Lactate dehydrogenase (menaquinone), EC 1.1.2.3
   L-lactate + Menaquinone 8 -> Menaquinol 8 + Pyruvate  (cytosol)
   Genes: HGCM_RS13990
   MetaNetX MNXR69304

13. Malic Enzyme (NADP), EC 1.1.1.40
   L-malate + NADP+ -> CO2 + NADPH + Pyruvate  (cytosol)
   Genes: HGCM_RS07390
   Rhea 18256; KEGG R00216; MetaNetX MNXR101443

14. phosphoenolpyruvate carboxylase, reversible, EC 4.1.1.31
   H+ + Oxaloacetate + phosphate <-> CO2 + H2O + Phosphoenolpyruvate  (cytosol)
   Genes: HGCM_RS10460
   MetaNetX MNXR4381

15. Dihydroxyacetone phosphotransferase, EC 2.7.1.121
   glycerone + Phosphoenolpyruvate -> Dihydroxyacetone phosphate + Pyruvate  (cytosol)
   Genes: HGCM_RS14550 or HGCM_RS14555
   MetaNetX MNXR1539

16. Hydroxyacylglutathione Hydrolase, EC 3.1.2.6
   H2O + (R)-S-lactoylglutathionate(1-) -> Reduced glutathione + H+ + D-lactate  (cytosol)
   Genes: HGCM_RS11980
   Rhea 25248; KEGG R01736; MetaNetX MNXR100353

17. Lactoylglutathione Lyase, EC 4.4.1.5
   Reduced glutathione + methylglyoxal -> (R)-S-lactoylglutathionate(1-)  (cytosol)
   Genes: HGCM_RS18910
   Rhea 19072; KEGG R02530; MetaNetX MNXR100355

Genes: HGCM_RS17580, HGCM_RS03495, HGCM_RS00315, HGCM_RS00345, HGCM_RS08410, HGCM_RS15205, HGCM_RS05935, HGCM_RS14550, HGCM_RS14555, HGCM_RS11980, HGCM_RS18910, HGCM_RS13990, HGCM_RS07390, HGCM_RS11585, HGCM_RS11590, HGCM_RS05120, HGCM_RS10460, HGCM_RS08415

Subsystem: Pyruvate metabolism